A KEGG organism pathway
Organism: Pseudomonas aeruginosa RP73 (Prokaryotes > Bacteria > other Gammaproteobacteria > Pseudomonas)
The steps and any description are KEGG's general ones. This genome's genes are matched to them by orthology.

## Interactions and regulation (reference wiring, genes placed by orthology)
  Key: -> activation, -| inhibition, => induced expression, =| repressed expression, --- binding, -+- dissociation, ..> indirect effect, -/- lost interaction, ... state change.
  M062_10730 [iscS]/M062_20155 [iscS] -> M062_26135 [TST]/M062_07030 [TST]
  M062_10730 [iscS]/M062_20155 [iscS] -> M062_08350 [tusA]/M062_05480 [tusA]
  M062_08350 [tusA]/M062_05480 [tusA] -> M062_13845 [tusD]
  M062_13845 [tusD] -> M062_13850 [tusC]; M062_13860 [tusE]
  M062_13860 [tusE] -> mnmA (binding/association)
  M062_20720 [moaD]/M062_07345 [moaD] --- M062_24555 [moeB]
  M062_20720 [moaD]/M062_07345 [moaD] -> M062_20715 [MOCS2B]
  M062_10730 [iscS]/M062_20155 [iscS] -> M062_24555 [moeB]
  M062_13855 [tusB] -> M062_13850 [tusC]
  M062_10730 [iscS]/M062_20155 [iscS] -> M062_26935 [thiI]

## Genes
  M062_10730: class V aminotransferase [K04487; EC 2.8.1.7]
  M062_20155: cysteine desulfurase [K04487; EC 2.8.1.7]
  M062_26135: thiosulfate sulfurtransferase [K01011; EC 2.8.1.1, 2.8.1.2]
  M062_07030: 3-mercaptopyruvate sulfurtransferase [K01011; EC 2.8.1.1, 2.8.1.2]
  M062_08350: sulfurtransferase [K04085; EC 2.8.1.-]
  M062_05480: response regulator SirA [K04085; EC 2.8.1.-]
  M062_13855: DsrH family protein [K07237]
  M062_13850: sulfur relay protein TusC [K07236]
  M062_13845: sulfurtransferase [K07235; EC 2.8.1.-]
  M062_13860: DsrC family protein [K11179; EC 2.8.1.-]
  mnmA (M062_13950): thiouridylase [K00566; EC 2.8.1.13]
  M062_20715: molybdenum cofactor biosynthesis protein MoaE [K03635; EC 2.8.1.12]
  M062_08050: radical SAM protein [K03639; EC 4.1.99.22]
  M062_20475: radical SAM protein [K03639; EC 4.1.99.22]
  M062_20720: molybdenum cofactor biosynthesis protein MoaD [K03636]
  M062_07345: sulfur carrier protein ThiS [K03636]
  M062_24555: molybdopterin biosynthesis protein MoeB [K21029; EC 2.7.7.80]
  moaC (M062_20725): molybdenum cofactor biosynthesis protein MoaC [K03637; EC 4.6.1.17]
  M062_16195: molybdopterin biosynthesis protein B [K03638; EC 2.7.7.75]
  M062_20710: molybdopterin biosynthesis protein B [K03638; EC 2.7.7.75]
  M062_26935: tRNA s(4)U8 sulfurtransferase [K03151; EC 2.8.1.4]
  M062_01905: sulfur carrier protein ThiS [K03154]

The pathway described above: Sulfur relay system - Pseudomonas aeruginosa RP73
KEGG pathway prp04122
Class: Genetic Information Processing > Folding, sorting and degradation

Ubiquitin and ubiquitin-like proteins (Ubls) are signalling messengers that control many cellular functions, such as cell proliferation, apoptosis, and DNA repair. It is suggested that Ub-protein modification evolved from prokaryotic sulfurtransfer systems. Molybdenum cofactor (Moco) and thiamin are sulfur-containing cofactors whose biosynthesis includes a key sulfur transfer step that uses unique sulfur carrier proteins, MoaD and ThiS. Ubiquitin, MoaD, and ThiS are all structurally related proteins whose C-termini are activated through adenylation by homologous E1-like enzymes. s2T biosynthesis may share similar chemistry with Moco and thiamin synthesis. In Saccharomyces cerevisiae, Urm1 and Uba4 function as part of a ubl protein conjugation system, though they have sequence homology to bacterial sulfur-transfer enzymes and the ability to function in sulfur transfer.
